Exchange and demand reactions in an organism or community that the file does not name
Subsystem of SRR9206234.asm1 (Gibbons-Lab/2021_microbiome_course_data), a genome-scale metabolic model of an organism or community that the file does not name. It holds 224 reactions.

Boundary reactions, cytosol, leaves the system: P-Cresol; 4-Hydroxy-benzyl alcohol; S-Adenosyl-4-methylthio-2-oxobutanoate; Lipoate (protein bound); Siroheme.
Boundary reactions, extracellular space, both ways: (R)-Propane-1,2-diol; (S)-Propane-1,2-diol; 1,4-alpha-D-glucan; 2',3'-Cyclic AMP; 2',3'-Cyclic CMP; 2',3'-Cyclic GMP; 2',3'-Cyclic UMP; 2,5-diketo-D-gluconate; 2-Aminoethylphosphonate; N 2 methyl 3 5 dinitrophenyl 4 methyl 3 5 dinitroaniline; 2 methylpropanoic acid; N N bis 3 5 dinitrotolyl amine; 3 AMP; 3 CMP; 3-Methylbutanoic acid; 3 methylbutanoic acid; 3 UMP; 4-Aminobutanoate; 4-Amino-5-hydroxymethyl-2-methylpyrimidine; 4-Hydroxybenzoate; Trans 4 Hydroxy L proline; 5'-deoxyribose; 5-Methylcytosine; 5-Methylthio-D-ribose; L-alanine-L-glutamate; 3 Hydroxypentanoic acid; 4-aminobenzoate-glutamate; L Arabinitol; L Arabinitol; Acetate; Acetaldehyde; N-Acetyl-L-glutamate; R Acetoin; Adenine; D-Alanine; L-Alanine; Alginate 5 units of D mannuronate completelly acetylated; L-Arabinose; Alpha-L-Arabinan (3 subunits); L-Arginine; L-Asparagine; L-Aspartate; Biotin; Butyrate (n-C4:0); Benzoate; Calcium; L-Carnosine; Cellobiose; Choline; Choline sulfate; Citrate; Chloride; Carboxymycobactin T (R=8 carbon, final carbon is carboxyl group); CO2; Carbon monoxide; Co2+; 4-Cresol; Copper; L-Cysteine; DAMP; Decanoate (n-C10:0); DCMP; DGMP; DIMP C10H12N4O7P; Deoxyribose; DTMP; DUMP; 1-deoxy-D-xylulose; Enterochelin; Ethanol; Formaldehyde; Fe2+; Iron (Fe3+); Fe(III)dicitrate; Ferrypyoverdine P putida KT2440 specific; Fe-enterobactin; Folate; Formate; D-Fructose; L-Fucose; Fumarate; Sn-Glycero-3-phosphocholine; Glycerophosphoglycerol; Glycerophosphoserine; Beta D-Galactose; D-Galactose; Galactomannan(n=4 repeat units mannose, alpha-1,4 man); Galactomannan(n=6 repeat units mannose, alpha-1,4 man); D-Galacturonate; Glycolaldehyde; D-Glucose; Glucomannan (n=4 repeat units, glc beta-1,4 man); Glucomannan (n=6 repeat units, glc beta-1,4 man); D-Glucuronate; L-Glutamine; L-Glutamate; Beta-1,3/1,4-glucan (Barley, n=4, Glc beta1->3,4 Glc); Beta-1,3/1,4-glucan (Barley, n=6, Glc beta1->3,4 Glc); Glycine; Glycine betaine; Glycerol 3-phosphate; Glycerol; Glycolate; Oxidized glutathione; Reduced glutathione; Guanine; Hydrogen; Hydrogen peroxide; H2O; Hydrogen sulfide; H+; Hydroxylamine; Bicarbonate; L-Histidine; Hexanoate (n-C6:0); Hypoxanthine; Isobutyrate; Isobutanol; L-Isoleucine; IMP; Indole; Myo-Inositol; Iron bound extracellular staphyloferrin A; Iron bound extracellular staphyloferrin B; Potassium; D-Lactate; L-Lactate; Lactose; L-Leucine; Lipoate; Laminaribiose; L-Lysine; M-Xylene; D-Malate; L-Malate; D-Mannose; 2(alpha-D-Mannosyl)-D-glycerate; Mannotetraose; Melibiose; Methanol; D-Methionine; L-Methionine; 1-O-methyl-Beta-D-glucuronate; L methionine R oxide; L Methionine S oxide; Magnesium; Manganese; Molybdate; Nitrogen; Ammonium.
Boundary reactions, extracellular space, both ways: Nitrite; Nitrate; Nitric oxide; O2; Octadecenoate (n-C18:1); Octanoate (n-C8:0); Ornithine; Oxalate; P-methyltoluene; Phenylacetaldehyde; Phenylethyl alcohol; Phenethylamine; L-Phenylalanine; Protoheme; Phosphate; Pimelate; Propionate (n-C3:0); Diphosphate; 1-Propanol; L-Proline; L-Prolinylglycine; Pentanoate; Putrescine; Pyoverdine P putida specific; Pyruvate; Raffinose; D-Ribose; Riboflavin C17H20N4O6; L-Rhamnose; Sulfur; Salicylate; Salmochelin-S4; Salmochelin-S4-Fe-III; D-Sorbitol; Selenate; D-Serine; L-Serine; Siroheme; Selenite; Sulfite; Sulfate; Spermidine; Staphyloferrin A; Staphyloferrin B; Succinate; D-tartrate; Thiamin; L-Threonine; Thymine; 2 4 6 Trinitrotoluene; Toluene; Trehalose; L-Tryptophan; Thiosulfate; L-Tyrosine; UDP-N-acetyl-D-glucosamine; Undecaprenyl diphosphate; Undecaprenyl phosphate; Uracil; Urate; Urea; L-Valine; Xanthine; Xanthosine 5'-phosphate; Xylotriose; D-Xylose; Xylan (4 backbone units, 1 glcur side chain); Xylobiose; Zinc.